Lactobacillus hordei DSM 19519 (Tjmoutinho/Lactobacillus): superpathway of chorismate metabolism
Organism: Liquorilactobacillus hordei DSM 19519
3 reactions and 1 gene.
The model file names no subsystems; reactions are grouped by the subsystem or pathway that their identifiers have in BiGG, VMH, KEGG or MetaCyc, so a group may be only a fragment of its pathway.

reaction | equation | compartment | EC | gene rule | PMID
rxn00299_c: GTP 7,8-8,9-dihydrolase | H2O + GTP => Formate + H+ + 7,8-Dihydroneopterin 3'-triphosphate | cytosol | 3.5.4.16 | 1423759_._3_._peg_._581 | -
rxn08333_c: 1,4-dihydroxy-2-naphthoate octaprenyltransferase | 1-4-Dihydroxy-2-naphthoate + Farnesylfarnesylgeraniol => CO2 + PPi + 2-Demethylmenaquinol 8 | cytosol | 2.5.1.74 | - | -
rxn08130_c: S-adenosylmethione:2-demthylmenaquinole methyltransferase (menaquinone 8) | S-Adenosyl-L-methionine + 2-Demethylmenaquinol 8 => S-Adenosyl-homocysteine + H+ + Menaquinol 8 | cytosol | 2.1.1.163 | - | -